One subsystem of AGORA2 Escherichia coli KTE148, a genome-scale metabolic model of Escherichia coli KTE148, version 2.01: 39 reactions and 39 genes.

1. R07384
   CMP + 2 H+ + Plasmenylethanolamine <=> 1-Alkenyl-2-acylglycerol + CDP-ethanolamine(1-)  (cytosol)
   Genes: WK7_RS23405 or WP_000964131.1

2. Ethanolamine ammonia-lyase, EC 4.3.1.7
   Ethanolamine => Acetaldehyde + Ammonium  (cytosol)
   Genes: (WP_000769961.1 or WK7_RS11525) or WK7_RS11530 or (WK7_RS18615 or WP_000423736.1)

3. Ethanolamine phosphorylase, EC 4.99.1.-
   Ethanolamine + phosphate => (2-Aminoethyl)phosphonate + Hydrogen peroxide  (cytosol)
   Genes: WK7_RS07055

4. glucosamine-1-phosphate N-acetyltransferase, EC 2.3.1.157
   Acetyl-CoA + D-Glucosamine 1-phosphate => N-Acetyl-D-glucosamine 1-phosphate + CoA + H+  (cytosol)
   Genes: 1169391.3.3990_5_4.peg

5. glutamine synthetase (uaaAgld), EC 6.3.1.2
   ATP + Ammonium + Undecaprenyl-diphospho-N-acetylmuramoyl-(N-acetylglucosamine)-L-alanyl-D-glutamyl-L-lysyl-D-alanyl-D-alanine => ADP + H+ + phosphate + Undecaprenyl-diphospho-N-acetylmuramoyl-(N-acetylglucosamine)-L-alanyl-D-glutaminyl-L-lysyl-D-alanyl-D-alanine  (cytosol)
   Genes: WK7_RS04455

6. 3-hydroxybutyryl-CoA dehydrogenase, EC 1.1.1.157
   3-hydroxyadipyl-CoA + NAD+ => 2 H+ + NADH + 3-Oxoadipyl-CoA  (cytosol)

7. Hexadecanoyl(palmitoyl)-glycerol-3-phosphate O-acyltransferase
   Glycerol 3-phosphate + fa6coa,Iso-C16:0 CoA Isohexadecanoyl-CoA <=> 1-hexadecanoyl-sn-glycerol 3-phosphate + CoA  (cytosol)
   Genes: (WP_001272796.1 or WK7_RS03555) or (WK7_RS08520 and WK7_RS18835)

8. phosphoglucosamine mutase, EC 5.4.2.10
   D-Glucosamine 1-phosphate <=> D-Glucosamine 6-phosphate  (cytosol)
   Genes: 1169391.3.3401_3.peg

9. Stearoyl-glycerol-3-phosphate O-acyltransferase
   Glycerol 3-phosphate + Stearoyl-CoA (n-C18:0CoA) => 1-octadecanoyl-sn-glycerol 3-phosphate + CoA  (cytosol)
   Genes: (WK7_RS03555 or WP_001272796.1) or (WK7_RS18835 and WK7_RS08520)

10. Tetradecanoyl-CoA(myristoyl)-glycerol-3-phosphate O-acyltransferase
   Glycerol 3-phosphate + Tetradecanoyl-CoA (n-C14:0CoA) <=> 1-tetradecanoyl-sn-glycerol 3-phosphate + CoA  (cytosol)
   Genes: (WP_001272796.1 or WK7_RS03555) or (WK7_RS18835 and WK7_RS08520)

11. dTDP-4-amino-4,6-dideoxy-D-glucose transaminase, EC 2.6.1.59
   dTDP-4-dehydro-6-deoxy-alpha-D-glucose(2-) + L-glutamate => 2-Oxoglutarate + dTDP-4-amino-4,6-dideoxy-D-galactose  (cytosol)
   Genes: WK7_RS04940

12. dTDP-4-amino-4,6-dideoxy-D-glucose acetyltransferase, EC 2.3.1.210
   Acetyl-CoA + dTDP-4-amino-4,6-dideoxy-D-galactose => CoA + dTDP-4-acetamido-4,6-dideoxy-D-galactose + H+  (cytosol)
   Genes: WK7_RS04945

13. DTDP-4-Dehydrorhamnose 3, 5-Epimerase, EC 5.1.3.13
   dTDP-4-dehydro-6-deoxy-alpha-D-glucose(2-) => dTDP-4-dehydro-6-deoxy-L-mannose(2-)  (cytosol)
   Genes: WK7_RS13425 or WP_001100981.1

14. myristoyl-lipoteichoic acid synthesis (n=24), linked, N-acetylglucosamine substituted, EC 2.7.8.-
   Myristoyllipoteichoic acid (n=24), linked, unsubstituted + 24 UDP-N-acetyl-alpha-D-glucosamine(2-) <=> 24 H+ + Myristoyllipoteichoic acid (n=24), linked, N-acetyl-D-glucosamine + 24 UDP  (cytosol)
   Genes: WK7_RS04975

15. palmitoyl-lipoteichoic acid synthesis (n=24), linked, N-acetylglucosamine substituted, EC 2.7.8.-
   Palmitoyllipoteichoic acid (n=24), linked, unsubstituted + 24 UDP-N-acetyl-alpha-D-glucosamine(2-) <=> 24 H+ + Palmitoyllipoteichoic acid (n=24), linked, N-acetyl-D-glucosamine + 24 UDP  (cytosol)
   Genes: WK7_RS04975

16. stearoyl-lipoteichoic acid synthesis (n=24), linked, N-acetylglucosamine substituted, EC 2.7.8.-
   Stearoyllipoteichoic acid (n=24), linked, unsubstituted + 24 UDP-N-acetyl-alpha-D-glucosamine(2-) <=> 24 H+ + Stearoyllipoteichoic acid (n=24), linked, N-acetyl-D-glucosamine + 24 UDP  (cytosol)
   Genes: WK7_RS04975

17. anteisopentadecanoyl-lipoteichoic acid synthesis (n=24), linked, N-acetylglucosamine substituted, EC 2.7.8.-
   Anteisopentadecanoyllipoteichoic acid (n=24), linked, unsubstituted + 24 UDP-N-acetyl-alpha-D-glucosamine(2-) <=> Anteisopentadecanoyllipoteichoic acid (n=24), linked, N-acetyl-D-glucosamine + 24 H+ + 24 UDP  (cytosol)
   Genes: WK7_RS04975

18. anteisoheptadecanoyl-lipoteichoic acid synthesis (n=24), linked, N-acetylglucosamine substituted, EC 2.7.8.-
   Anteisoheptadecanoyllipoteichoic acid (n=24), linked, unsubstituted + 24 UDP-N-acetyl-alpha-D-glucosamine(2-) <=> Anteisoheptadecanoyllipoteichoic acid (n=24), linked, N-acetyl-D-glucosamine + 24 H+ + 24 UDP  (cytosol)
   Genes: WK7_RS04975

19. isotetradecanoyl-lipoteichoic acid synthesis (n=24), linked, N-acetylglucosamine substituted, EC 2.7.8.-
   Isotetradecanoyllipoteichoic acid (n=24), linked, unsubstituted + 24 UDP-N-acetyl-alpha-D-glucosamine(2-) <=> 24 H+ + Isotetradecanoyllipoteichoic acid (n=24), linked, N-acetyl-D-glucosamine + 24 UDP  (cytosol)
   Genes: WK7_RS04975

20. isopentadecanoyl-lipoteichoic acid synthesis (n=24), linked, N-acetylglucosamine substituted, EC 2.7.8.-
   Isopentadecanoyllipoteichoic acid (n=24), linked, unsubstituted + 24 UDP-N-acetyl-alpha-D-glucosamine(2-) <=> 24 H+ + Isopentadecanoyllipoteichoic acid (n=24), linked, N-acetyl-D-glucosamine + 24 UDP  (cytosol)
   Genes: WK7_RS04975

21. isohexadecanoyl-lipoteichoic acid synthesis (n=24), linked, N-acetylglucosamine substituted, EC 2.7.8.-
   Isohexadecanoyllipoteichoic acid (n=24), linked, unsubstituted + 24 UDP-N-acetyl-alpha-D-glucosamine(2-) <=> 24 H+ + Isohexadecanoyllipoteichoic acid (n=24), linked, N-acetyl-D-glucosamine + 24 UDP  (cytosol)
   Genes: WK7_RS04975

22. isoheptadecanoyl-lipoteichoic acid synthesis (n=24), linked, N-acetylglucosamine substituted, EC 2.7.8.-
   Isoheptadecanoyllipoteichoic acid (n=24), linked, unsubstituted + 24 UDP-N-acetyl-alpha-D-glucosamine(2-) <=> 24 H+ + Isoheptadecanoyllipoteichoic acid (n=24), linked, N-acetyl-D-glucosamine + 24 UDP  (cytosol)
   Genes: WK7_RS04975

23. UDP-N-acetylenolpyruvoylglucosamine reductase, EC 1.1.1.158
   H+ + NADPH + UDP-N-acetyl-3-O-(1-carboxyvinyl)-D-glucosamine => NADP+ + UDP-N-acetylmuramate  (cytosol)
   Genes: WK7_RS03910 or WP_001016670.1

24. UDP-N-acetylmuramoyl-L-alanine synthetase, EC 6.3.2.8
   L-alanine + ATP + UDP-N-acetylmuramate => ADP + H+ + phosphate + UDP-N-acetylmuramoyl-L-alanine  (cytosol)
   Genes: WK7_RS23385 or (WP_000919226.1 or WP_000030923.1)

25. UDP-N-acetylmuramoyl-L-alanyl-D-glutamate synthetase, EC 6.3.2.9
   ATP + D-Glutamate + UDP-N-acetylmuramoyl-L-alanine => ADP + H+ + phosphate + UDP-N-acetylmuramoyl-L-alanyl-D-glutamate  (cytosol)
   Genes: WK7_RS23400

26. UDP-N-acetylmuramoyl-L-alanyl-D-glutamate:L-lysine ligase
   ATP + L-lysine + UDP-N-acetylmuramoyl-L-alanyl-D-glutamate <=> ADP + H+ + phosphate + UDP-N-acetylmuramoyl-L-alanyl-alpha-D-glutamyl-L-lysine  (cytosol)
   Genes: WP_000192747.1 or WK7_RS09475

27. UDP-N-acetylmuramoyl-L-alanyl-D-glutamyl-meso-2,6-diaminopimelate synthetase, EC 6.3.2.13
   meso-2,6-Diaminoheptanedioate + ATP + UDP-N-acetylmuramoyl-L-alanyl-D-glutamate => ADP + H+ + phosphate + UDP-N-acetylmuramoyl-L-alanyl-D-gamma-glutamyl-meso-2,6-diaminopimelate  (cytosol)
   Genes: WK7_RS23415

28. UDP-N-acetylmuramoyl-L-alanyl-D-glutamyl-meso-2,6-diaminopimeloyl-D-alanyl-D-alanine synthetase, EC 6.3.2.15
   D-Alanyl-D-alanine + ATP + UDP-N-acetylmuramoyl-L-alanyl-D-gamma-glutamyl-meso-2,6-diaminopimelate => ADP + H+ + phosphate + UDP-N-acetylmuramoyl-L-alanyl-D-glutamyl-meso-2,6-diaminopimeloyl-D-alanyl-D-alanine  (cytosol)

29. phospho-N-acetylmuramoyl-pentapeptide-transferase (meso-2,6-diaminopimelate), EC 2.7.8.13
   Undecaprenyl phosphate + UDP-N-acetylmuramoyl-L-alanyl-D-glutamyl-meso-2,6-diaminopimeloyl-D-alanyl-D-alanine => Undecaprenyl-diphospho-N-acetylmuramoyl-L-alanyl-D-glutamyl-meso-2,6-diaminopimeloyl-D-alanyl-D-alanine + UMP  (cytosol)
   Genes: WK7_RS23405 or WP_000964131.1

30. UDP-N-acetylglucosamine-N-acetylmuramyl-(pentapeptide)pyrophosphoryl-undecaprenol N-acetylglucosamine transferase, EC 2.4.1.227
   UDP-N-acetyl-alpha-D-glucosamine(2-) + Undecaprenyl-diphospho-N-acetylmuramoyl-L-alanyl-D-glutamyl-meso-2,6-diaminopimeloyl-D-alanyl-D-alanine => H+ + Undecaprenyl-diphospho-N-acetylmuramoyl-(N-acetylglucosamine)-L-ala-D-glu-meso-2,6-diaminopimeloyl-D-ala-D-ala + UDP  (cytosol)
   Genes: WK7_RS23390 or WP_000016567.1

31. glutamine synthetase (uaagmda), EC 6.3.1.2
   ATP + Ammonium + Undecaprenyl-diphospho-N-acetylmuramoyl-(N-acetylglucosamine)-L-ala-D-glu-meso-2,6-diaminopimeloyl-D-ala-D-ala => ADP + H+ + phosphate + Undecaprenyl-diphospho-N-acetylmuramoyl-(N-acetylglucosamine)-L-alanyl-D-glutaminyl-meso-2,6-diaminopimeloyl-D-alanyl-D-alanine  (cytosol)
   Genes: WK7_RS04455

32. Peptidoglycan subunit synthesis
   Peptidoglycan polymer (n-1 subunits) + H+ + Undecaprenyl-diphospho-N-acetylmuramoyl-(N-acetylglucosamine)-L-ala-D-glu-meso-2,6-diaminopimeloyl-D-ala-D-ala => Peptidoglycan polymer (n subunits) + CO2 + Undecaprenyl diphosphate  (cytosol)
   Genes: WK7_RS23085 or WK7_RS06945

33. undecaprenyl-diphosphatase, EC 3.6.1.27
   H2O + Undecaprenyl diphosphate => H+ + phosphate + Undecaprenyl phosphate  (cytosol)
   Genes: WP_001296428.1 or WK7_RS08530 or WP_000892317.1

34. UDP-N-acetylglucosamine:undecaprenylphosphate N-acetylglucosamine -1-phosphate transferase, EC 2.7.8.33
   UDP-N-acetyl-alpha-D-glucosamine(2-) + Undecaprenyl phosphate => UMP + Undecaprenyl diphospho N-acetyl-glucosamine  (cytosol)
   Genes: WK7_RS04975

35. phospho-N-acetylmuramoyl-pentapeptide-transferase (gamma-glutamate), EC 2.7.8.13
   UDP-N-acetylmuramoyl-L-alanyl-gamma-D-glutamyl-L-lysyl-D-alanyl-D-alanine + Undecaprenyl phosphate => Undecaprenyl-diphospho-N-acetylmuramoyl-L-alanyl-gamma-D-glutamyl-L-lysyl-D-alanyl-D-alanine + UMP  (cytosol)
   Genes: WP_000964131.1 or WK7_RS23405

36. UDP-N-acetylglucosamine-N-acetylmuramyl-(pentapeptide)pyrophosphoryl-undecaprenol N-acetylglucosamine transferase, EC 2.4.1.227
   Undecaprenyl-diphospho-N-acetylmuramoyl-L-alanyl-gamma-D-glutamyl-L-lysyl-D-alanyl-D-alanine + UDP-N-acetyl-alpha-D-glucosamine(2-) => H+ + Undecaprenyl-diphospho-N-acetylmuramoyl-(N-acetylglucosamine)-L-alanyl-gamma-D-glutamyl-L-lysyl-D-alanyl-D-alanine + UDP  (cytosol)
   Genes: WP_000016567.1 or WK7_RS23390

37. glutamine synthetase (uaaGgla), EC 6.3.1.2
   ATP + Ammonium + Undecaprenyl-diphospho-N-acetylmuramoyl-(N-acetylglucosamine)-L-alanyl-gamma-D-glutamyl-L-lysyl-D-alanyl-D-alanine => ADP + H+ + phosphate + Undecaprenyl-diphospho-N-acetylmuramoyl-(N-acetylglucosamine)-L-alanyl-D-isoglutaminyl-L-lysyl-D-alanyl-D-alanine  (cytosol)
   Genes: WK7_RS04455

38. Undecaprenyl diphosphate synthase, EC 2.5.1.31
   Farnesyl diphosphate + 8 Isopentenyl diphosphate => 8 Diphosphate + Undecaprenyl diphosphate  (cytosol)
   Genes: WK7_RS22950

39. URFGTT, EC 2.1.1.-
   2-Octaprenyl-6-methoxy-1,4-benzoquinone + S-Adenosyl-L-methionine => 2-Octaprenyl-3-methyl-6-methoxy-1,4-benzoquinone + S-Adenosyl-L-homocysteine + H+  (cytosol)
   Genes: 1169391.3.4105_13.peg or 1169391.3.720_13.peg

Genes: WK7_RS04975, WP_000192747.1, WK7_RS09475, WK7_RS23405, WP_000964131.1, WP_000769961.1, WK7_RS11525, WK7_RS11530, WK7_RS18615, WP_000423736.1, WK7_RS07055, 1169391.3.3990_5_4.peg, WK7_RS04455, WP_001272796.1, WK7_RS03555, WK7_RS08520, WK7_RS18835, WK7_RS23085, WK7_RS06945, 1169391.3.3401_3.peg, WK7_RS04945, WK7_RS04940, WK7_RS13425, WP_001100981.1, WK7_RS23415, WP_000016567.1, WK7_RS23390, WK7_RS23400, WK7_RS23385, WP_000919226.1, WP_000030923.1, WK7_RS03910, WP_001016670.1, WP_001296428.1, WK7_RS08530, WP_000892317.1, WK7_RS22950, 1169391.3.4105_13.peg, 1169391.3.720_13.peg

Subsystem: Cell wall biosynthesis